One subsystem of modelGb1_bin17 (Angione-Lab/XTREAM-WP2-metabolic-modelling), a genome-scale metabolic model of an organism or community that the file does not name: 18 reactions and 3 genes.
The model file names no subsystems; reactions are grouped by the subsystem or pathway that their identifiers have in BiGG, VMH, KEGG or MetaCyc, so a group may be only a fragment of its pathway.

reaction | equation | compartment | EC | gene rule | PMID
Acyl-[acyl-carrier-protein] synthetase  (n-C16:1) | Acyl carrier protein + ATP + Hexadecenoate (n-C16:1) → AMP + Cis-hexadec-9-enoyl-[acyl-carrier protein] (n-C16:1) + Diphosphate | cytosol | - | - | -
Fatty-acid-CoA ligase (dodecanoate transport via vectoral Co-A coupling) | ATP [cytosol] + CoA [cytosol] + Dodecanoate (n-C12:0) [periplasm] + H+ [periplasm] → AMP [cytosol] + Dodecanoyl-CoA (n-C12:0CoA) [cytosol] + H+ [cytosol] + Diphosphate [cytosol] | several | - | NODE_18798_length_4366_cov_13_077940 | -
Fatty-acid-CoA thioesterase (dodecanoate) | Dodecanoyl-CoA (n-C12:0CoA) + H2O → CoA + Dodecanoate (n-C12:0) + H+ | cytosol | 3.1.2.2 | - | -
Fatty-acid-CoA ligase (tetradecanoate transport via vectoral Co-A coupling) | ATP [cytosol] + CoA [cytosol] + H+ [periplasm] + Tetradecanoate (n-C14:0) [periplasm] → AMP [cytosol] + H+ [cytosol] + Diphosphate [cytosol] + Tetradecanoyl-CoA (n-C14:0CoA) [cytosol] | several | - | NODE_18798_length_4366_cov_13_077940 | -
Fatty-acid-CoA thioesterase (tetradecanoate) | H2O + Tetradecanoyl-CoA (n-C14:0CoA) → CoA + H+ + Tetradecanoate (n-C14:0) | cytosol | 3.1.2.2 | - | -
Fatty-acid-CoA ligase (tetradecenoate transport via vectoral Co-A coupling) | ATP [cytosol] + CoA [cytosol] + H+ [periplasm] + Tetradecenoate (n-C14:1) [periplasm] → AMP [cytosol] + H+ [cytosol] + Diphosphate [cytosol] + Tetradecenoyl-CoA (n-C14:1CoA) [cytosol] | several | - | NODE_18798_length_4366_cov_13_077940 | -
Fatty-acid-CoA ligase (hexadecanoate transport via vectoral Co-A coupling) | ATP [cytosol] + CoA [cytosol] + H+ [periplasm] + Hexadecanoate (n-C16:0) [periplasm] → AMP [cytosol] + H+ [cytosol] + Palmitoyl-CoA (n-C16:0CoA) [cytosol] + Diphosphate [cytosol] | several | - | NODE_18798_length_4366_cov_13_077940 | -
Fatty-acid-CoA ligase (hexadecenoate transport via vectoral Co-A coupling) | ATP [cytosol] + CoA [cytosol] + H+ [periplasm] + Hexadecenoate (n-C16:1) [periplasm] → AMP [cytosol] + H+ [cytosol] + Hexadecenoyl-CoA (n-C16:1CoA) [cytosol] + Diphosphate [cytosol] | several | - | NODE_18798_length_4366_cov_13_077940 | -
Fatty-acid-CoA ligase (octadecenoate transport via vectoral Co-A coupling) | ATP [cytosol] + CoA [cytosol] + H+ [periplasm] + Octadecenoate (n-C18:1) [periplasm] → AMP [cytosol] + H+ [cytosol] + Octadecenoyl-CoA (n-C18:1CoA) [cytosol] + Diphosphate [cytosol] | several | - | NODE_18798_length_4366_cov_13_077940 | -
UTP-glucose-1-phosphate uridylyltransferase (irreversible) | D-Glucose 1-phosphate + H+ + UTP → Diphosphate + UDPglucose | cytosol | 2.7.7.64, 2.7.7.9 | - | -
Glutamine-fructose-6-phosphate transaminase | D-Fructose 6-phosphate + L-Glutamine → D-Glucosamine 6-phosphate + L-Glutamate | cytosol | 2.6.1.16 | NODE_200_length_37893_cov_13_939109 | -
UDP-N-acetylmuramoyl-L-alanine synthetase | L-Alanine + ATP + UDP-N-acetylmuramate → ADP + H+ + Phosphate + UDP-N-acetylmuramoyl-L-alanine | cytosol | 6.3.2.8 | NODE_246_length_34790_cov_13_957248 | -
UDP-N-acetylmuramoyl-L-alanyl-D-glutamate synthetase | ATP + D-Glutamate + UDP-N-acetylmuramoyl-L-alanine → ADP + H+ + Phosphate + UDP-N-acetylmuramoyl-L-alanyl-D-glutamate | cytosol | 6.3.2.9 | - | -
UDP-N-acetylmuramoyl-L-alanyl-D-glutamyl-meso-2,6-diaminopimelate synthetase | Meso-2,6-Diaminoheptanedioate + ATP + UDP-N-acetylmuramoyl-L-alanyl-D-glutamate → ADP + H+ + Phosphate + UDP-N-acetylmuramoyl-L-alanyl-D-gamma-glutamyl-meso-2,6-diaminopimelate | cytosol | 6.3.2.13 | NODE_246_length_34790_cov_13_957248 | -
UDP-N-acetylmuramoyl-L-alanyl-D-glutamyl-meso-2,6-diaminopimeloyl-D-alanyl-D-alanine synthetase | D-Alanyl-D-alanine + ATP + UDP-N-acetylmuramoyl-L-alanyl-D-gamma-glutamyl-meso-2,6-diaminopimelate → ADP + H+ + Phosphate + UDP-N-acetylmuramoyl-L-alanyl-D-glutamyl-meso-2,6-diaminopimeloyl-D-alanyl-D-alanine | cytosol | 6.3.2.10 | - | -
Phospho-N-acetylmuramoyl-pentapeptide-transferase (meso-2,6-diaminopimelate) | Undecaprenyl phosphate + UDP-N-acetylmuramoyl-L-alanyl-D-glutamyl-meso-2,6-diaminopimeloyl-D-alanyl-D-alanine → Undecaprenyl-diphospho-N-acetylmuramoyl-L-alanyl-D-glutamyl-meso-2,6-diaminopimeloyl-D-alanyl-D-alanine + UMP | cytosol | 2.7.8.13 | NODE_246_length_34790_cov_13_957248 | -
UDP-N-acetylglucosamine-N-acetylmuramyl-(pentapeptide)pyrophosphoryl-undecaprenol N-acetylglucosamine transferase | UDP-N-acetyl-D-glucosamine + Undecaprenyl-diphospho-N-acetylmuramoyl-L-alanyl-D-glutamyl-meso-2,6-diaminopimeloyl-D-alanyl-D-alanine → H+ + Undecaprenyl-diphospho-N-acetylmuramoyl-(N-acetylglucosamine)-L-ala-D-glu-meso-2,6-diaminopimeloyl-D-ala-D-ala + UDP | cytosol | 2.4.1.227 | - | -
Undecaprenyl phosphate transport (external to cytoplasm) | Undecaprenyl phosphate [extracellular space] → Undecaprenyl phosphate [cytosol] | several | - | - | -

Genes: NODE_18798_length_4366_cov_13_077940, NODE_200_length_37893_cov_13_939109, NODE_246_length_34790_cov_13_957248

Subsystem: Cell Envelope Biosynthesis